Fructose and mannose metabolism in Bifidobacterium animalis subsp lactis B420
Subsystem of AGORA2 Bifidobacterium animalis subsp lactis B420, a genome-scale metabolic model of Bifidobacterium animalis subsp lactis B420, version 2.01. It holds 12 reactions and 21 genes.

- D-Fructose 1-phosphate <-> Dihydroxyacetone phosphate + D-Glyceraldehyde in the cytosol. D-Fructose 1-Phosphate D-Glyceraldehyde-3-Phosphate-Lyase (EC 4.1.2.13), encoded by W7Y_RS00635.
- L-Rhamnulose 1-phosphate <-> Dihydroxyacetone phosphate + (S)-lactaldehyde in the cytosol. Rhamnulose-1-phosphate aldolase (EC 4.1.2.19), encoded by W7Y_RS04810.
- beta-D-fructofuranose 2,6-bisphosphate(4-) + H2O -> D-Fructose 6-phosphate + phosphate in the cytosol. Fructose-2, 6-Bisphosphate 2-Phosphatase (EC 3.1.3.46), encoded by WP_004268732.1 or W7Y_RS02315.
- ADP + D-Fructose 6-phosphate <-> AMP + D-Fructose 1,6-bisphosphate + H+ in the cytosol. ADP:D-fructose-6-phosphate 1-phosphotransferase, encoded by WP_004219087.1 or W7Y_RS07430.
- D-Fructose 6-phosphate + phosphate -> Acetyl phosphate + D-Erythrose 4-phosphate + H2O in the cytosol. D-Fructose-6-phosphate D-erythrose-4-phosphate-lyase (EC 4.1.2.22), encoded by W7Y_RS04810.
- D-Mannose 6-phosphate <-> D-Fructose 6-phosphate in the cytosol. Mannose-6-Phosphate Isomerase (EC 5.3.1.8), encoded by W7Y_RS02240 or WP_004268703.1.
- GTP + H+ + D-Mannose 1-phosphate -> GDP-alpha-D-mannose(2-) + Diphosphate in the cytosol. mannose-1-phosphate guanylyltransferase (EC 2.7.7.13), encoded by WP_004268403.1 or WP_004268403.1.
- GDP + H+ + D-Mannose 1-phosphate -> GDP-alpha-D-mannose(2-) + phosphate in the cytosol. Mannose-1-Phosphate Guanylyltransferase (GDP) (EC 2.7.7.22), encoded by W7Y_RS01460 or W7Y_RS01460.
- H2O + mannotriose (beta-1,4) <-> D-Galactose + Melibiose in the cytosol. Alpha-galactosidase (EC 3.2.1.22), encoded by WP_004218969.1 or WP_014482450.1 or W7Y_RS07595 or WP_004219242.1 or W7Y_RS07900.
- H2O + NAD+ + Salicylaldehyde <-> 2 H+ + NADH + Salicylic acid, o-Hydroxybenzoic acid in the cytosol. salicylaldehyde:NAD+ oxidoreductase, encoded by W7Y_RS01070 or WP_004218522.1.
- D-glucose <-> D-Fructose in the cytosol. xylose isomerase (EC 5.3.1.5), encoded by (W7Y_RS02550 or WP_004219358.1) or (WP_004268405.1 or W7Y_RS01465).
- ATP + D-Fructose -> ADP + D-Fructose 6-phosphate + H+ in the cytosol. Hexokinase (D-Fructose:ATP) (EC 2.7.1.1, 2.7.1.4), no gene assigned.